C_beijerinckii_791 (DriesClose/Validation-PaRMMoSaHN): pyridoxal 5'-phosphate biosynthesis I
Organism: an organism or community that the file does not name
4 reactions and 3 genes.

- H2O + NAD + D-Erythrose4-phosphate ⇌ 2 H+ + NADH + 4-Phosphoerythronate in the cytosol. D-erythrose 4-phosphate:NAD+ oxidoreductase (EC 1.2.1.72), encoded by HFBJIN_03250. KEGG R01825; MetaNetX MNXR97842.
- 2-Oxoglutarate + phosphoserine ⇌ L-Glutamate + 3-Phosphonooxypyruvate in the cytosol. 3-Phosphoserine:2-oxoglutarate aminotransferase (EC 2.6.1.52), encoded by HFBJIN_00425. KEGG R04173; MetaNetX MNXR103225.
- 2-Oxoglutarate + 4-(Phosphonooxy)-threonine ⇌ L-Glutamate + 2-Oxo-3-hydroxy-4-phosphobutanoate in the cytosol. O-Phospho-4-hydroxy-L-threonine:2-oxoglutarate aminotransferase (EC 2.6.1.52), encoded by HFBJIN_00425. KEGG R05085; MetaNetX MNXR102169.
- H+ + Pyruvate + Glyceraldehyde3-phosphate → CO2 + 1-deoxy-D-xylulose5-phosphate in the cytosol. 1-Deoxy-D-xylulose-5-phosphate pyruvate-lyase (carboxylating) (EC 2.2.1.7, 4.1.3.37), encoded by HFBJIN_08795. KEGG R05636; MetaNetX MNXR97831.